A KEGG organism pathway
Organism: Corynebacterium geronticis (Prokaryotes > Bacteria > Actinomycetota > Corynebacterium) (part 4 of 6)
Derived from the reference map by orthology, which does not show that the pathway is active here.

[Reaction sequence 52]
3) N-Carbamoyl-L-aspartate <=> (S)-Dihydroorotate. (S)-Dihydroorotate + H2O <=> N-Carbamoyl-L-aspartate (R01993, EC 3.5.2.3). Catalysed by dihydroorotase: pyrC (CGERO_06025).
4) (S)-Dihydroorotate <=> Orotate. (S)-Dihydroorotate + Quinone <=> Orotate + Hydroquinone (R01868, EC 1.3.5.2). Catalysed by dihydroorotate dehydrogenase: pyrD (CGERO_05645).
5) Orotate + 5-Phospho-alpha-D-ribose 1-diphosphate <=> Orotidine 5'-phosphate. Orotidine 5'-phosphate + Diphosphate <=> Orotate + 5-Phospho-alpha-D-ribose 1-diphosphate (R01870, EC 2.4.2.10). Catalysed by orotate phosphoribosyltransferase: pyrE (CGERO_01335).
6) Orotidine 5'-phosphate <=> UMP. Orotidine 5'-phosphate <=> UMP + CO2 (R00965, EC 4.1.1.23). Catalysed by orotidine-5'-phosphate decarboxylase: CGERO_06010.

[Reaction sequence 53 (genes listed for only part of it)]
1) Sulfur-carrier protein <=> Adenylyl-[sulfur-carrier protein]. Reaction R07459. No gene is listed for this step.
2) Adenylyl-[sulfur-carrier protein] <=> Thiocarboxy-[sulfur-carrier protein]. Reaction R07461. No gene is listed for this step.
3) New starting compound: Glycine <=> Iminoglycine. Glycine + Oxygen <=> Iminoglycine + Hydrogen peroxide (R07463, EC 1.4.3.19). Catalysed by glycine oxidase: thiO (CGERO_00350).
4) 1-Deoxy-D-xylulose 5-phosphate + Iminoglycine + Thiocarboxy-[sulfur-carrier protein] <=> 2-[(2R,5Z)-2-Carboxy-4-methylthiazol-5(2H)-ylidene]ethyl phosphate. 1-Deoxy-D-xylulose 5-phosphate + Iminoglycine + Thiocarboxy-[sulfur-carrier protein] <=> 2-[(2R,5Z)-2-Carboxy-4-methylthiazol-5(2H)-ylidene]ethyl phosphate + Sulfur-carrier protein + 2 H2O (R10247, EC 2.8.1.10). Catalysed by thiazole synthase: thiG (CGERO_00340).
5) 2-[(2R,5Z)-2-Carboxy-4-methylthiazol-5(2H)-ylidene]ethyl phosphate <=> 2-(2-Carboxy-4-methylthiazol-5-yl)ethyl phosphate. Reaction R09977. No gene is listed for this step.
6) New starting compound: Aminoimidazole ribotide <=> 4-Amino-2-methyl-5-(phosphooxymethyl)pyrimidine. Aminoimidazole ribotide + S-Adenosyl-L-methionine <=> 4-Amino-2-methyl-5-(phosphooxymethyl)pyrimidine + 5'-Deoxyadenosine + L-Methionine + Formate + CO (R03472, EC 4.1.99.17). Catalysed by phosphomethylpyrimidine synthase: thiC (CGERO_00355).
7) 4-Amino-2-methyl-5-(phosphooxymethyl)pyrimidine <=> 4-Amino-5-hydroxymethyl-2-methylpyrimidine diphosphate. ATP + 4-Amino-2-methyl-5-(phosphooxymethyl)pyrimidine <=> ADP + 4-Amino-5-hydroxymethyl-2-methylpyrimidine diphosphate (R04509, EC 2.7.4.7). Catalysed by hydroxymethylpyrimidine/phosphomethylpyrimidine kinase: thiD (CGERO_00260).
8) 4-Amino-5-hydroxymethyl-2-methylpyrimidine diphosphate + 2-(2-Carboxy-4-methylthiazol-5-yl)ethyl phosphate <=> Thiamin monophosphate. 4-Amino-5-hydroxymethyl-2-methylpyrimidine diphosphate + 2-(2-Carboxy-4-methylthiazol-5-yl)ethyl phosphate <=> Thiamin monophosphate + Diphosphate + CO2 (R10712, EC 2.5.1.3). Catalysed by thiamine-phosphate pyrophosphorylase: thiE (CGERO_00330).
9) Thiamin monophosphate <=> Thiamin diphosphate. ATP + Thiamin monophosphate <=> ADP + Thiamin diphosphate (R00617, EC 2.7.4.16). Catalysed by thiamine-monophosphate kinase: thiL (CGERO_04980).

[Reaction sequence 54 (genes listed for only part of it)]
1) D-Glucose 1-phosphate <=> ADP-glucose. ATP + D-Glucose 1-phosphate <=> Diphosphate + ADP-glucose (R00948, EC 2.7.7.27). Catalysed by glucose-1-phosphate adenylyltransferase: glgC (CGERO_04240).
2) ADP-glucose <=> Amylose. Reaction R02421. No gene is listed for this step.
3) Amylose <=> Starch (R02110, EC 2.4.1.18). Catalysed by 1,4-alpha-glucan branching enzyme: glgB1 (CGERO_04680), glgB2 (CGERO_06705).
4) Starch <=> Maltodextrin. Starch + n H2O <=> (n+1) Maltodextrin (R11261, EC 3.2.1.68). Catalysed by isoamylase: glgX (CGERO_07190).
5) Maltodextrin <=> 1-alpha-D-[(1->4)-alpha-D-Glucosyl](n-1)-alpha-D-glucopyranoside (R01824, EC 5.4.99.15). Catalysed by (1->4)-alpha-D-glucan 1-alpha-D-glucosylmutase: treY (CGERO_07205).
6) 1-alpha-D-[(1->4)-alpha-D-Glucosyl](n-1)-alpha-D-glucopyranoside <=> alpha,alpha-Trehalose. 1-alpha-D-[(1->4)-alpha-D-Glucosyl](n-1)-alpha-D-glucopyranoside + H2O <=> alpha,alpha-Trehalose + Maltodextrin (R11256, EC 3.2.1.141). Catalysed by maltooligosyltrehalose trehalohydrolase: treZ (CGERO_07235).

[Reaction sequence 55 (genes listed for only part of it)]
1) Nitrate <=> Nitrite. Nitrite + Acceptor + H2O <=> Nitrate + Reduced acceptor (R00798, EC 1.7.99.-). Catalysed by nitrate reductase / nitrite oxidoreductase, alpha subunit: narG (CGERO_04530); nitrate reductase / nitrite oxidoreductase, beta subunit: narY (CGERO_04525); nitrate reductase gamma subunit: narX1 (CGERO_04515).
2) Nitrite <=> Nitric oxide. Nitric oxide + H2O + Ferricytochrome c <=> Nitrite + Ferrocytochrome c + H+ (R00783, EC 1.7.2.1). Catalysed by nitrite reductase (NO-forming): aniA (CGERO_00730). Alternatively: Nitric oxide + H2O + Oxidized azurin <=> Nitrite + Reduced azurin + H+ (R00785, EC 1.7.2.1). Catalysed by nitrite reductase (NO-forming): aniA.
3) Nitric oxide <=> Nitrous oxide. 2 Nitric oxide + 2 Ferrocytochrome c + 2 H+ <=> Nitrous oxide + 2 Ferricytochrome c + H2O (R00294, EC 1.7.2.5). Catalysed by nitric oxide reductase subunit B: norB (CGERO_10265).
4) Nitrous oxide <=> Nitrogen. Reaction R02804. No gene is listed for this step.

[Reaction sequence 56]
1) Acetyl-CoA <=> Malonyl-CoA. ATP + Acetyl-CoA + HCO3- <=> ADP + Orthophosphate + Malonyl-CoA (R00742, EC 6.4.1.2). Catalysed by acetyl-CoA/propionyl-CoA/long-chain acyl-CoA carboxylase, biotin carboxylase, biotin carboxyl carrier protein: accC.
2) Malonyl-CoA <=> Malonyl-[acyl-carrier protein]. Malonyl-CoA + Acyl-carrier protein <=> CoA + Malonyl-[acyl-carrier protein] (R01626, EC 2.3.1.-). Catalysed by fatty acid synthase, bacteria type: kasB.
3) From the substrate of step 1: Acetyl-CoA <=> Acetyl-[acyl-carrier protein]. Acetyl-CoA + Acyl-carrier protein <=> CoA + Acetyl-[acyl-carrier protein] (R01624, EC 2.3.1.-). Catalysed by fatty acid synthase, bacteria type: kasB.
4) Acetyl-[acyl-carrier protein] + Malonyl-[acyl-carrier protein] <=> Acetoacetyl-[acp]. Reaction R04355 (kasB), as in step 1 of reaction sequence 1.

[Reaction sequence 57 (genes listed for only part of it)]
1) AMP <=> IMP. Reaction R00181. No gene is listed for this step.
2) IMP <=> Inosine. IMP + H2O <=> Inosine + Orthophosphate (R01126, EC 3.1.3.5). Catalysed by 5'-nucleotidase: nagD (CGERO_07790).
3) From the substrate of step 1: AMP <=> Adenosine. AMP + H2O <=> Adenosine + Orthophosphate (R00183, EC 3.1.3.5). Catalysed by 5'-nucleotidase: nagD.
4) Adenosine <=> Inosine. Adenosine + H2O <=> Inosine + Ammonia (R01560, EC 3.5.4.4). Catalysed by purine-nucleoside/S-methyl-5'-thioadenosine phosphorylase / adenosine deaminase: yfiH (CGERO_07315).
5) Inosine <=> Hypoxanthine. Inosine + Orthophosphate <=> Hypoxanthine + alpha-D-Ribose 1-phosphate (R01863, EC 2.4.2.1). Catalysed by purine-nucleoside/S-methyl-5'-thioadenosine phosphorylase / adenosine deaminase: yfiH.
6) Hypoxanthine <=> Xanthine. Reaction R01768 or R01769. No gene is listed for this step.
7) Xanthine <=> Urate. Reaction R02103 or R02107. No gene is listed for this step.

[Reaction sequence 58]
1) Chorismate <=> Prephenate (R01715, EC 5.4.99.5). Catalysed by chorismate mutase: CGERO_03430.
2) Prephenate <=> Phenylpyruvate. Prephenate <=> Phenylpyruvate + H2O + CO2 (R01373, EC 4.2.1.51). Catalysed by prephenate dehydratase: pheA (CGERO_00850).
3) Phenylpyruvate <=> L-Phenylalanine. L-Phenylalanine + 2-Oxoglutarate <=> Phenylpyruvate + L-Glutamate (R00694, EC 2.6.1.9). Catalysed by histidinol-phosphate aminotransferase: hisC, cobD, pat.

[Reaction sequence 59]
1) Chorismate <=> Prephenate. Reaction R01715 (CGERO_03430), as in step 1 of reaction sequence 58.
2) Prephenate <=> 3-(4-Hydroxyphenyl)pyruvate. Prephenate + NAD+ <=> 3-(4-Hydroxyphenyl)pyruvate + CO2 + NADH + H+ (R01728, EC 1.3.1.12). Catalysed by prephenate dehydrogenase: CGERO_10350.
3) 3-(4-Hydroxyphenyl)pyruvate <=> L-Tyrosine. L-Tyrosine + 2-Oxoglutarate <=> 3-(4-Hydroxyphenyl)pyruvate + L-Glutamate (R00734, EC 2.6.1.9). Catalysed by histidinol-phosphate aminotransferase: hisC, cobD, pat.

[Reaction sequence 60 (genes listed for only part of it)]
1) L-Methionine <=> S-Adenosyl-L-methionine. Orthophosphate + Diphosphate + S-Adenosyl-L-methionine <=> ATP + L-Methionine + H2O (R00177, EC 2.5.1.6). Catalysed by S-adenosylmethionine synthetase: metK (CGERO_05980).
2) S-Adenosyl-L-methionine <=> S-Adenosyl-L-homocysteine. S-Adenosyl-L-methionine + DNA cytosine <=> S-Adenosyl-L-homocysteine + 5-Methylcytosine in DNA (R04858, EC 2.1.1.37). Catalysed by DNA (cytosine-5)-methyltransferase 1: aplIM (CGERO_09565).
3) S-Adenosyl-L-homocysteine <=> L-Homocysteine. S-Adenosyl-L-homocysteine + H2O <=> Adenosine + L-Homocysteine (R00192, EC 3.13.2.1). Catalysed by adenosylhomocysteinase: ahcY (CGERO_02715).
4) L-Serine + L-Homocysteine <=> L-Cystathionine. Reaction R01290. No gene is listed for this step.

[Reaction sequence 61 (genes listed for only part of it)]
1) Pyruvate <=> (R)-2-Methylmalate. Reaction R07399. No gene is listed for this step.
2) (R)-2-Methylmalate <=> 2-Methylmaleate. (R)-2-Methylmalate <=> 2-Methylmaleate + H2O (R03896, EC 4.2.1.35). Catalysed by 3-isopropylmalate/(R)-2-methylmalate dehydratase large subunit: leuC; 3-isopropylmalate/(R)-2-methylmalate dehydratase small subunit: leuD.
3) 2-Methylmaleate <=> D-erythro-3-Methylmalate. 2-Methylmaleate + H2O <=> D-erythro-3-Methylmalate (R03898, EC 4.2.1.35). Catalysed by 3-isopropylmalate/(R)-2-methylmalate dehydratase large subunit: leuC; 3-isopropylmalate/(R)-2-methylmalate dehydratase small subunit: leuD.
4) D-erythro-3-Methylmalate <=> 2-Oxobutanoate. 2-Oxobutanoate + CO2 + NADH + H+ <=> D-erythro-3-Methylmalate + NAD+ (R00994, EC 1.1.1.85). Catalysed by 3-isopropylmalate dehydrogenase: leuB.

[Reaction sequence 62 (genes listed for only part of it)]
1) 5-(2-Hydroxyethyl)-4-methylthiazole <=> 4-Methyl-5-(2-phosphooxyethyl)thiazole. Reaction R04448. No gene is listed for this step.
2) New starting compound: 4-Amino-5-hydroxymethyl-2-methylpyrimidine <=> 4-Amino-2-methyl-5-(phosphooxymethyl)pyrimidine. ATP + 4-Amino-5-hydroxymethyl-2-methylpyrimidine <=> ADP + 4-Amino-2-methyl-5-(phosphooxymethyl)pyrimidine (R03471, EC 2.7.1.49). Catalysed by hydroxymethylpyrimidine/phosphomethylpyrimidine kinase: thiD.
3) 4-Amino-2-methyl-5-(phosphooxymethyl)pyrimidine <=> 4-Amino-5-hydroxymethyl-2-methylpyrimidine diphosphate. Reaction R04509 (thiD), as in step 7 of reaction sequence 53.
4) 4-Amino-5-hydroxymethyl-2-methylpyrimidine diphosphate + 4-Methyl-5-(2-phosphooxyethyl)thiazole <=> Thiamin monophosphate. 4-Amino-5-hydroxymethyl-2-methylpyrimidine diphosphate + 4-Methyl-5-(2-phosphooxyethyl)thiazole <=> Diphosphate + Thiamin monophosphate (R03223, EC 2.5.1.3). Catalysed by thiamine-phosphate pyrophosphorylase: thiE.

[Reaction sequence 63 (genes listed for only part of it)]
1) GMP <=> Guanosine. GMP + H2O <=> Guanosine + Orthophosphate (R01227, EC 3.1.3.5). Catalysed by 5'-nucleotidase: nagD.
2) Guanosine <=> Guanine. Guanosine + Orthophosphate <=> Guanine + alpha-D-Ribose 1-phosphate (R02147, EC 2.4.2.1). Catalysed by purine-nucleoside/S-methyl-5'-thioadenosine phosphorylase / adenosine deaminase: yfiH.
3) Guanine <=> Xanthine. Reaction R01676. No gene is listed for this step.
4) Xanthine <=> Urate. Reaction R02103 or R02107. No gene is listed for this step.

[Further reactions]
- Palmitoyl-CoA <=> trans-Hexadec-2-enoyl-CoA. Palmitoyl-CoA + FAD <=> trans-Hexadec-2-enoyl-CoA + FADH2 (R01279, EC 1.3.3.6). Catalysed by acyl-CoA oxidase: mmgC1 (CGERO_01890).
- (S)-3-Hydroxyhexadecanoyl-CoA <=> 3-Oxopalmitoyl-CoA. (S)-3-Hydroxyhexadecanoyl-CoA + NAD+ <=> 3-Oxopalmitoyl-CoA + NADH + H+ (R04737, EC 1.1.1.35). Catalysed by 3-hydroxyacyl-CoA dehydrogenase: fadN (CGERO_05780).
- Tetradecanoyl-CoA <=> trans-Tetradec-2-enoyl-CoA. Tetradecanoyl-CoA + FAD <=> trans-Tetradec-2-enoyl-CoA + FADH2 (R03990, EC 1.3.3.6). Catalysed by acyl-CoA oxidase: mmgC1.
- (S)-3-Hydroxytetradecanoyl-CoA <=> 3-Oxotetradecanoyl-CoA. (S)-3-Hydroxytetradecanoyl-CoA + NAD+ <=> 3-Oxotetradecanoyl-CoA + NADH (R04739, EC 1.1.1.35). Catalysed by 3-hydroxyacyl-CoA dehydrogenase: fadN.
- Lauroyl-CoA <=> 2-trans-Dodecenoyl-CoA. Lauroyl-CoA + FAD <=> 2-trans-Dodecenoyl-CoA + FADH2 (R03857, EC 1.3.3.6). Catalysed by acyl-CoA oxidase: mmgC1.
- (S)-3-Hydroxydodecanoyl-CoA <=> 3-Oxododecanoyl-CoA. (S)-3-Hydroxydodecanoyl-CoA + NAD+ <=> 3-Oxododecanoyl-CoA + NADH + H+ (R04741, EC 1.1.1.35). Catalysed by 3-hydroxyacyl-CoA dehydrogenase: fadN.
- Decanoyl-CoA <=> trans-Dec-2-enoyl-CoA. Decanoyl-CoA + FAD <=> trans-Dec-2-enoyl-CoA + FADH2 (R04754, EC 1.3.3.6). Catalysed by acyl-CoA oxidase: mmgC1.
- (S)-Hydroxydecanoyl-CoA <=> 3-Oxodecanoyl-CoA. (S)-Hydroxydecanoyl-CoA + NAD+ <=> 3-Oxodecanoyl-CoA + NADH + H+ (R04743, EC 1.1.1.35). Catalysed by 3-hydroxyacyl-CoA dehydrogenase: fadN.
- Octanoyl-CoA <=> trans-Oct-2-enoyl-CoA. Octanoyl-CoA + FAD <=> trans-Oct-2-enoyl-CoA + FADH2 (R03777, EC 1.3.3.6). Catalysed by acyl-CoA oxidase: mmgC1.
- (S)-3-Hydroxyoctanoyl-CoA <=> 3-Oxooctanoyl-CoA. (S)-3-Hydroxyoctanoyl-CoA + NAD+ <=> 3-Oxooctanoyl-CoA + NADH + H+ (R04745, EC 1.1.1.35). Catalysed by 3-hydroxyacyl-CoA dehydrogenase: fadN.
- Hexanoyl-CoA <=> trans-Hex-2-enoyl-CoA. Hexanoyl-CoA + FAD <=> trans-Hex-2-enoyl-CoA + FADH2 (R04751, EC 1.3.3.6). Catalysed by acyl-CoA oxidase: mmgC1.
- (S)-Hydroxyhexanoyl-CoA <=> 3-Oxohexanoyl-CoA. (S)-Hydroxyhexanoyl-CoA + NAD+ <=> 3-Oxohexanoyl-CoA + NADH + H+ (R04748, EC 1.1.1.35). Catalysed by 3-hydroxyacyl-CoA dehydrogenase: fadN.
- 3-Oxohexanoyl-CoA <=> Butanoyl-CoA + Acetyl-CoA. Acetyl-CoA + Butanoyl-CoA <=> CoA + 3-Oxohexanoyl-CoA (R01177, EC 2.3.1.9). Catalysed by acetyl-CoA C-acetyltransferase: fadI (CGERO_01895), bktB (CGERO_05785).
- Butanoyl-CoA <=> Crotonoyl-CoA. Butanoyl-CoA + FAD <=> FADH2 + Crotonoyl-CoA (R01175, EC 1.3.3.6). Catalysed by acyl-CoA oxidase: mmgC1.
- (S)-3-Hydroxybutanoyl-CoA <=> Acetoacetyl-CoA. (S)-3-Hydroxybutanoyl-CoA + NAD+ <=> Acetoacetyl-CoA + NADH + H+ (R01975, EC 1.1.1.35). Catalysed by 3-hydroxyacyl-CoA dehydrogenase: fadN.
- Acetoacetyl-CoA <=> Acetyl-CoA. 2 Acetyl-CoA <=> CoA + Acetoacetyl-CoA (R00238, EC 2.3.1.9). Catalysed by acetyl-CoA C-acetyltransferase: fadI, bktB.
- OPC8-CoA <=> trans-2-Enoyl-OPC8-CoA. OPC8-CoA + FAD <=> trans-2-Enoyl-OPC8-CoA + FADH2 (R07888, EC 1.3.3.6). Catalysed by acyl-CoA oxidase: mmgC1.
- OPC6-CoA <=> trans-2-Enoyl-OPC6-CoA. OPC6-CoA + FAD <=> trans-2-Enoyl-OPC6-CoA + FADH2 (R07892, EC 1.3.3.6). Catalysed by acyl-CoA oxidase: mmgC1.
- OPC4-CoA <=> trans-2-Enoyl-OPC4-CoA. OPC4-CoA + FAD <=> trans-2-Enoyl-OPC4-CoA + FADH2 (R07896, EC 1.3.3.6). Catalysed by acyl-CoA oxidase: mmgC1.
- Pyruvate <=> Oxaloacetate. ATP + Pyruvate + HCO3- <=> ADP + Orthophosphate + Oxaloacetate (R00344, EC 6.4.1.1). Catalysed by pyruvate carboxylase: cfiB (CGERO_02515).
- (2S)-Ethylmalonyl-CoA <=> (2R)-Ethylmalonyl-CoA (R09979, EC 5.1.99.1). Catalysed by methylmalonyl-CoA/ethylmalonyl-CoA epimerase: CGERO_04665.
- 2-Oxoglutarate <=> L-Glutamate. L-Glutamate + NADP+ + H2O <=> 2-Oxoglutarate + Ammonia + NADPH + H+ (R00248, EC 1.4.1.13, 1.4.1.4). Catalysed by glutamate dehydrogenase (NADP+): gdhA (CGERO_07075); glutamate synthase (NADPH) large chain: gltB1 (CGERO_07615); glutamate synthase (NADPH) small chain: gltB2 (CGERO_07620).
- D-Erythrose 4-phosphate + Glycerone phosphate <=> Sedoheptulose 1,7-bisphosphate. Sedoheptulose 1,7-bisphosphate <=> Glycerone phosphate + D-Erythrose 4-phosphate (R01829, EC 4.1.2.13). Catalysed by fructose-bisphosphate aldolase, class II: fba.
- 5'-Methylthioadenosine <=> S-Methyl-5-thio-D-ribose 1-phosphate. 5'-Methylthioadenosine + Orthophosphate <=> Adenine + S-Methyl-5-thio-D-ribose 1-phosphate (R01402, EC 2.4.2.28). Catalysed by purine-nucleoside/S-methyl-5'-thioadenosine phosphorylase / adenosine deaminase: yfiH.
- Cobalt-sirohydrochlorin <=> Cobalt-factor III. Cobalt-sirohydrochlorin + S-Adenosyl-L-methionine <=> Cobalt-factor III + S-Adenosyl-L-homocysteine (R05808, EC 2.1.1.151). Catalysed by precorrin-2 C20-methyltransferase / precorrin-3B C17-methyltransferase: cobJ.
- Cobalt-precorrin 4 <=> Cobalt-precorrin 5A. Cobalt-precorrin 4 + S-Adenosyl-L-methionine <=> Cobalt-precorrin 5A + S-Adenosyl-L-homocysteine (R05810, EC 2.1.1.271). Catalysed by precorrin-4/cobalt-precorrin-4 C11-methyltransferase: cobM.
- Cobalt-precorrin 6 <=> Cobalt-dihydro-precorrin 6. Cobalt-precorrin 6 + NADH + H+ <=> Cobalt-dihydro-precorrin 6 + NAD+ (R05812, EC 1.3.1.106). Catalysed by precorrin-6A/cobalt-precorrin-6A reductase: cobK.
- Cobalt-dihydro-precorrin 6 <=> Cobalt-precorrin 7. Cobalt-dihydro-precorrin 6 + S-Adenosyl-L-methionine <=> Cobalt-precorrin 7 + S-Adenosyl-L-homocysteine + CO2 (R07774, EC 2.1.1.196). Catalysed by precorrin-6B C5,15-methyltransferase / cobalt-precorrin-6B C5,C15-methyltransferase: cobL.
- Cobalt-precorrin 7 <=> Cobalt-precorrin 8. Cobalt-precorrin 7 + S-Adenosyl-L-methionine <=> Cobalt-precorrin 8 + S-Adenosyl-L-homocysteine (R07775, EC 2.1.1.289). Catalysed by precorrin-6B C5,15-methyltransferase / cobalt-precorrin-6B C5,C15-methyltransferase: cobL.
- Cobalt-precorrin 8 <=> Cobyrinate (R05814, EC 5.4.99.60). Catalysed by precorrin-8X/cobalt-precorrin-8 methylmutase: cobH.
- Cobyrinate <=> Cob(II)yrinate a,c diamide. Cobyrinate + 2 L-Glutamine + 2 ATP + 2 H2O <=> Cob(II)yrinate a,c diamide + 2 L-Glutamate + 2 ADP + 2 Orthophosphate (R05815, EC 6.3.5.11). Catalysed by cobyrinic acid a,c-diamide synthase: cobB1.
- Geranylgeranyl diphosphate <=> Prephytoene diphosphate. 2 Geranylgeranyl diphosphate <=> Diphosphate + Prephytoene diphosphate (R02065, EC 2.5.1.32). Catalysed by 15-cis-phytoene synthase: crtB (CGERO_00955).
- Prephytoene diphosphate <=> 15-cis-Phytoene. Prephytoene diphosphate <=> Diphosphate + 15-cis-Phytoene (R04218, EC 2.5.1.32). Catalysed by 15-cis-phytoene synthase: crtB.
- Dolichyl phosphate D-mannose + [Protein]-L-serine <=> (Man)1 (Ser/Thr)1. Dolichyl phosphate D-mannose + [Protein]-L-serine <=> Dolichyl phosphate + G13027 (R07620, EC 2.4.1.109). Catalysed by dolichyl-phosphate-mannose-protein mannosyltransferase: pmt (CGERO_03580).
- 5-Oxopentanoate <=> Glutarate. 5-Oxopentanoate + NAD+ + H2O <=> Glutarate + NADH + H+ (R02401, EC 1.2.1.20). Catalysed by succinate-semialdehyde dehydrogenase / glutarate-semialdehyde dehydrogenase: gabD1 (CGERO_03090), gabD2 (CGERO_07655), gabD3 (CGERO_09440), gabD4 (CGERO_09445).
- Glutaryl-CoA <=> Crotonoyl-CoA. Glutaryl-CoA + Electron-transferring flavoprotein <=> Crotonoyl-CoA + Reduced electron-transferring flavoprotein + CO2 (R02488, EC 1.3.8.6). Catalysed by glutaryl-CoA dehydrogenase: mmgC2 (CGERO_05790).
- D-Glycerate <=> 2-Phospho-D-glycerate. D-Glycerate + ATP <=> 2-Phospho-D-glycerate + ADP (R08572, EC 2.7.1.165). Catalysed by glycerate 2-kinase: garK (CGERO_07080).
- 2-Phosphoglycolate <=> Glycolate. 2-Phosphoglycolate + H2O <=> Glycolate + Orthophosphate (R01334, EC 3.1.3.18). Catalysed by phosphoglycolate phosphatase: CGERO_07735.
- 3-Ketoglutaryl-[acp] methyl ester <=> 3-Hydroxyglutaryl-[acp] methyl ester. 3-Ketoglutaryl-[acp] methyl ester + NADPH + H+ <=> 3-Hydroxyglutaryl-[acp] methyl ester + NADP+ (R10116, EC 1.1.1.100). Catalysed by 3-oxoacyl-[acyl-carrier protein] reductase: fabG2, fabG3.
- 3-Ketopimeloyl-[acp] methyl ester <=> 3-Hydroxypimeloyl-[acp] methyl ester. 3-Ketopimeloyl-[acp] methyl ester + NADPH + H+ <=> 3-Hydroxypimeloyl-[acp] methyl ester + NADP+ (R10120, EC 1.1.1.100). Catalysed by 3-oxoacyl-[acyl-carrier protein] reductase: fabG2, fabG3.
- 2-Methoxy-6-all-trans-polyprenyl-1,4-benzoquinol <=> 5-Methoxy-2-methyl-3-(all-trans-polyprenyl)benzene-1,4-diol. S-Adenosyl-L-methionine + 2-Methoxy-6-all-trans-polyprenyl-1,4-benzoquinol <=> S-Adenosyl-L-homocysteine + 5-Methoxy-2-methyl-3-(all-trans-polyprenyl)benzene-1,4-diol (R09737, EC 2.1.1.201). Catalysed by demethylmenaquinone methyltransferase / 2-methoxy-6-polyprenyl-1,4-benzoquinol methylase: ubiE.
- UDP-glucose <=> UDP-glucuronate. UDP-glucose + H2O + 2 NAD+ <=> UDP-glucuronate + 2 NADH + 2 H+ (R00286, EC 1.1.1.22). Catalysed by UDPglucose 6-dehydrogenase: tuaD (CGERO_01165).
- Nicotinate D-ribonucleotide <=> Deamino-NAD+. ATP + Nicotinate D-ribonucleotide <=> Diphosphate + Deamino-NAD+ (R03005, EC 2.7.7.18). Catalysed by nicotinate-nucleotide adenylyltransferase: nadD (CGERO_08190).
- Deamino-NAD+ <=> NAD+. ATP + Deamino-NAD+ + Ammonia <=> AMP + Diphosphate + NAD+ (R00189, EC 6.3.1.5). Catalysed by NAD+ synthase: nadE (CGERO_08595).
- (Z)-But-2-ene-1,2,3-tricarboxylate <=> (2S,3R)-3-Hydroxybutane-1,2,3-tricarboxylate. (2S,3R)-3-Hydroxybutane-1,2,3-tricarboxylate <=> (Z)-But-2-ene-1,2,3-tricarboxylate + H2O (R04425, EC 4.2.1.99). Catalysed by aconitate hydratase A / 2-methylisocitrate dehydratase: acn.
- L-Leucine <=> 4-Methyl-2-oxopentanoate. L-Leucine + 2-Oxoglutarate <=> 4-Methyl-2-oxopentanoate + L-Glutamate (R01090, EC 2.6.1.42). Catalysed by branched-chain amino acid aminotransferase: ilvE.
- Pyruvate <=> L-Alanine. L-Alanine + 2-Oxoglutarate <=> Pyruvate + L-Glutamate (R00258, EC 2.6.1.2). Catalysed by alanine-synthesizing transaminase: alaA (CGERO_01185).
- (6Z,9Z,12Z,15Z,18Z,21Z)-Tetracosahexaenoyl-CoA => (2E,6Z,9Z,12Z,15Z,18Z,21Z)-Tetracosaheptaenoyl-CoA. (6Z,9Z,12Z,15Z,18Z,21Z)-Tetracosahexaenoyl-CoA + Oxygen <=> (2E,6Z,9Z,12Z,15Z,18Z,21Z)-Tetracosaheptaenoyl-CoA + Hydrogen peroxide (R07934, EC 1.3.3.6). Catalysed by acyl-CoA oxidase: mmgC1.
- (6Z,9Z,12Z,15Z,18Z)-Tetracosapentaenoyl-CoA => (2E,6Z,9Z,12Z,15Z,18Z)-Tetracosahexaenoyl-CoA. (6Z,9Z,12Z,15Z,18Z)-Tetracosapentaenoyl-CoA + Oxygen <=> (2E,6Z,9Z,12Z,15Z,18Z)-Tetracosahexaenoyl-CoA + Hydrogen peroxide (R07950, EC 1.3.3.6). Catalysed by acyl-CoA oxidase: mmgC1.
- Indoleglycerol phosphate <=> Indole. Indoleglycerol phosphate <=> Indole + D-Glyceraldehyde 3-phosphate (R02340, EC 4.2.1.20). Catalysed by tryptophan synthase alpha chain: trpA; tryptophan synthase beta chain: trpB.
- 5,10-Methylenetetrahydrofolate <=> 5-Methyltetrahydrofolate. 5-Methyltetrahydrofolate + NAD+ <=> 5,10-Methylenetetrahydrofolate + NADH + H+ (R07168, EC 1.5.1.54). Catalysed by methylenetetrahydrofolate reductase (NADH): metF (CGERO_07400).
- 2-Oxo-3-hydroxy-4-phosphobutanoate <=> O-Phospho-4-hydroxy-L-threonine. O-Phospho-4-hydroxy-L-threonine + 2-Oxoglutarate <=> 2-Oxo-3-hydroxy-4-phosphobutanoate + L-Glutamate (R05085, EC 2.6.1.52). Catalysed by phosphoserine aminotransferase: serC.
- O-Phospho-L-serine <=> N-[(2S)-2-Amino-2-carboxyethyl]-L-glutamate. O-Phospho-L-serine + L-Glutamate <=> N-[(2S)-2-Amino-2-carboxyethyl]-L-glutamate + Orthophosphate (R11705, EC 2.5.1.140). Catalysed by N-(2-amino-2-carboxyethyl)-L-glutamate synthase: sbnA (CGERO_07815).
- Thiamin monophosphate <=> Thiamine. Thiamin monophosphate + H2O <=> Thiamine + Orthophosphate (R02135, EC 3.1.3.100). Catalysed by ribosome biogenesis GTPase / thiamine phosphate phosphatase: rsgA (CGERO_02780).
- L-Threonine <=> 2-Oxobutanoate. L-Threonine <=> 2-Oxobutanoate + Ammonia (R00996, EC 4.3.1.19). Catalysed by threonine dehydratase: ilvA (CGERO_07240).
- Pimelate <=> Pimeloyl-CoA. ATP + Pimelate + CoA <=> AMP + Diphosphate + Pimeloyl-CoA (R03209, EC 6.2.1.14). Catalysed by 6-carboxyhexanoate--CoA ligase: bioW (CGERO_06225).
- Ammonia <=> L-Glutamine. ATP + L-Glutamate + Ammonia <=> ADP + Orthophosphate + L-Glutamine (R00253, EC 6.3.1.2). Catalysed by glutamine synthetase: glnA1 (CGERO_07580), glnA2 (CGERO_07690).
- (2R)-3-Sulfolactate <=> 3-Sulfopyruvate. (2R)-3-Sulfolactate + NAD+ <=> 3-Sulfopyruvate + NADH + H+ (R07136, EC 1.1.1.37). Catalysed by malate dehydrogenase: mdh.
- Propanoyl-CoA <=> Propenoyl-CoA. Propanoyl-CoA + Oxygen <=> Propenoyl-CoA + Hydrogen peroxide (R12356, EC 1.3.3.6). Catalysed by acyl-CoA oxidase: mmgC1.
- O-Phospho-L-homoserine <=> L-Threonine. O-Phospho-L-homoserine + H2O <=> L-Threonine + Orthophosphate (R01466, EC 4.2.3.1). Catalysed by threonine synthase: thrC (CGERO_07670).
- 2-Hydroxy-5-carboxymethylmuconate semialdehyde <=> 5-Carboxymethyl-2-hydroxymuconate. 2-Hydroxy-5-carboxymethylmuconate semialdehyde + NAD+ + H2O <=> 5-Carboxymethyl-2-hydroxymuconate + NADH + H+ (R04418, EC 1.2.1.60). Catalysed by 5-carboxymethyl-2-hydroxymuconic-semialdehyde dehydrogenase: xylG (CGERO_03110).
- GTP <=> (8S)-3',8-Cyclo-7,8-dihydroguanosine 5'-triphosphate. GTP + S-Adenosyl-L-methionine + Reduced acceptor <=> (8S)-3',8-Cyclo-7,8-dihydroguanosine 5'-triphosphate + 5'-Deoxyadenosine + L-Methionine + Acceptor (R09394, EC 4.1.99.22). Catalysed by GTP 3',8-cyclase: moaA (CGERO_04575).
- (8S)-3',8-Cyclo-7,8-dihydroguanosine 5'-triphosphate <=> Precursor Z. (8S)-3',8-Cyclo-7,8-dihydroguanosine 5'-triphosphate + H2O <=> Precursor Z + Diphosphate (R11372, EC 4.6.1.17). Catalysed by cyclic pyranopterin monophosphate synthase: moaC2 (CGERO_04565).
- Adenylated molybdopterin <=> Molybdoenzyme molybdenum cofactor. Adenylated molybdopterin + Molybdate <=> Molybdoenzyme molybdenum cofactor + AMP + H2O (R09735, EC 2.10.1.1). Catalysed by molybdopterin molybdotransferase: moeA1 (CGERO_03555), moeA2 (CGERO_04570).
- L-Serine <=> Pyruvate. L-Serine <=> Pyruvate + Ammonia (R00220, EC 4.3.1.17, 4.3.1.19). Catalysed by L-serine dehydratase: sdaB (CGERO_06135); threonine dehydratase: ilvA.
- 8-Amino-7-(carboxyamino)nonanoate <=> Dethiobiotin. 8-Amino-7-(carboxyamino)nonanoate + ATP <=> Dethiobiotin + ADP + Orthophosphate (R12934, EC 6.3.3.3). Catalysed by dethiobiotin synthetase: bioD1, bioD2.
- L-Glutamate + L-Cysteine <=> gamma-L-Glutamyl-L-cysteine. ATP + L-Glutamate + L-Cysteine <=> ADP + Orthophosphate + gamma-L-Glutamyl-L-cysteine (R00894, EC 6.3.2.2). Catalysed by glutamate---cysteine ligase / carboxylate-amine ligase: ybdK1 (CGERO_01540).
- UDP-N-acetyl-alpha-D-glucosamine <=> UDP-N-acetyl-2-amino-2-deoxy-D-glucuronate. UDP-N-acetyl-alpha-D-glucosamine + 2 NAD+ + H2O <=> UDP-N-acetyl-2-amino-2-deoxy-D-glucuronate + 2 NADH + 2 H+ (R00421, EC 1.1.1.136). Catalysed by UDP-N-acetyl-D-glucosamine dehydrogenase: wbpA (CGERO_00450).
- 1D-myo-Inositol 3-phosphate <=> myo-Inositol. 1D-myo-Inositol 3-phosphate + H2O <=> myo-Inositol + Orthophosphate (R01187, EC 3.1.3.25). Catalysed by myo-inositol-1(or 4)-monophosphatase: impA (CGERO_07135), suhB2 (CGERO_08945).
- 2-Oxo-2,3-dihydrofuran-5-acetate <=> 3-Oxoadipate. 2-Oxo-2,3-dihydrofuran-5-acetate + H2O <=> 3-Oxoadipate (R02991, EC 3.1.1.24). Catalysed by 3-oxoadipate enol-lactonase: catD (CGERO_01670).
- 1-Acyl-sn-glycerol 3-phosphate <=> Phosphatidate. Phosphatidate + CoA <=> 1-Acyl-sn-glycerol 3-phosphate + Acyl-CoA (R02241, EC 2.3.1.51). Catalysed by 1-acyl-sn-glycerol-3-phosphate acyltransferase: CGERO_07445.
- 1,2-Diacyl-sn-glycerol <=> Triacylglycerol. Triacylglycerol + CoA <=> 1,2-Diacyl-sn-glycerol + Acyl-CoA (R02251, EC 2.3.1.20). Catalysed by diacylglycerol O-acyltransferase / trehalose O-mycolyltransferase / mycolyltransferase Ag85: fbpC1.
- (S)-1-Pyrroline-5-carboxylate <=> L-Proline. L-Proline + NAD+ <=> (S)-1-Pyrroline-5-carboxylate + NADH + H+ (R01248, EC 1.5.1.2). Catalysed by pyrroline-5-carboxylate reductase: proC.
- Succinate semialdehyde <=> Succinate. Succinate semialdehyde + NAD+ + H2O <=> Succinate + NADH + H+ (R00713, EC 1.2.1.16). Catalysed by succinate-semialdehyde dehydrogenase / glutarate-semialdehyde dehydrogenase: gabD1, gabD2, gabD3, gabD4.

This pathway is Metabolic pathways - Corynebacterium geronticis.
KEGG pathway cgk01100
